One subsystem of ModelinRefCondition_udcpdp_c (bgoli/cbmpy-dev), a genome-scale metabolic model of an organism or community that the file does not name: 23 reactions.
The model file names no subsystems; reactions are grouped by the subsystem or pathway that their identifiers have in BiGG, VMH, KEGG or MetaCyc, so a group may be only a fragment of its pathway.

- H2O + 1,2-dioctadec-6-9-12-trienoyl-sn-glycerol 3-phosphate => Phosphate + 1,2-Diacyl-sn-glycerol (dioctadec-6-9-12-trienoyl, n-C18_3) in the cytosol. Phosphatidate phosphatase (n-C18_3), no gene assigned.
- UDPgalactose + 1,2-Diacyl-sn-glycerol (dioctadec-6-9-12-trienoyl, n-C18_3) => H+ + UDP + 1,2-Diacyl-3-beta-D-galactosyl-sn-glycerol (n-C18_3) in the cytosol. UDPgalactose_1,2-diacylglycerol 3-beta-D-galactosyltransferase (n-C18_3), no gene assigned.
- UDPgalactose + 1,2-Diacyl-3-beta-D-galactosyl-sn-glycerol (n-C18_3) => UDP + Digalactosyl-diacylglycerol(n-C18_3) in the cytosol. digalactosyldiacylglycerol synthase (n-C18_3), no gene assigned.
- H2O + 1,2-dioctadec-9-enoyl-sn-glycerol 3-phosphate => Phosphate + 1,2-Diacyl-sn-glycerol (dioctadec-9-enoyl, n-C18_1) in the cytosol. Phosphatidate phosphatase (n-C18_1), no gene assigned.
- UDPgalactose + 1,2-Diacyl-sn-glycerol (dioctadec-9-enoyl, n-C18_1) => H+ + UDP + 1,2-Diacyl-3-beta-D-galactosyl-sn-glycerol (n-C18_1) in the cytosol. UDPgalactose_1,2-diacylglycerol 3-beta-D-galactosyltransferase (n-C18_1), no gene assigned.
- UDPgalactose + 1,2-Diacyl-3-beta-D-galactosyl-sn-glycerol (n-C18_1) => UDP + Digalactosyl-diacylglycerol(n-C18_1) in the cytosol. digalactosyldiacylglycerol synthase (n-C18_1), no gene assigned.
- H2O + 1,2-dioctadec-6-9-12-15-tetraenoyl-sn-glycerol 3-phosphate => Phosphate + 1,2-Diacyl-sn-glycerol (dioctadec-6-9-12-15-tetraenoyl, n-C18_4) in the cytosol. Phosphatidate phosphatase (n-C18_4), no gene assigned.
- UDPgalactose + 1,2-Diacyl-sn-glycerol (dioctadec-6-9-12-15-tetraenoyl, n-C18_4) => H+ + UDP + 1,2-Diacyl-3-beta-D-galactosyl-sn-glycerol (n-C18_4) in the cytosol. UDPgalactose_1,2-diacylglycerol 3-beta-D-galactosyltransferase (n-C18_4), no gene assigned.
- UDPgalactose + 1,2-Diacyl-3-beta-D-galactosyl-sn-glycerol (n-C18_4) => UDP + Digalactosyl-diacylglycerol(n-C18_4) in the cytosol. digalactosyldiacylglycerol synthase (n-C18_4), no gene assigned.
- H2O + 1,2-dioctadec-9-12-dienoyl-sn-glycerol 3-phosphate => Phosphate + 1,2-Diacyl-sn-glycerol (dioctadec-9-12-dienoyl, n-C18_2) in the cytosol. Phosphatidate phosphatase (n-C18_2), no gene assigned.
- UDPgalactose + 1,2-Diacyl-sn-glycerol (dioctadec-9-12-dienoyl, n-C18_2) => H+ + UDP + 1,2-Diacyl-3-beta-D-galactosyl-sn-glycerol (n-C18_2) in the cytosol. UDPgalactose_1,2-diacylglycerol 3-beta-D-galactosyltransferase (n-C18_2), no gene assigned.
- UDPgalactose + 1,2-Diacyl-3-beta-D-galactosyl-sn-glycerol (n-C18_2) => UDP + Digalactosyl-diacylglycerol(n-C18_2) in the cytosol. digalactosyldiacylglycerol synthase (n-C18_2), no gene assigned.
- UDPgalactose + 1,2-Diacyl-sn-glycerol (dihexadecanoyl, n-C16_0) => H+ + 1,2-Diacyl-3-beta-D-galactosyl-sn-glycerol (n-C16) + UDP in the cytosol. UDPgalactose_1,2-diacylglycerol 3-beta-D-galactosyltransferase (n-C16_0), no gene assigned.
- UDPgalactose + 1,2-Diacyl-3-beta-D-galactosyl-sn-glycerol (n-C16) => Digalactosyl-diacylglycerol(n-C16) + UDP in the cytosol. digalactosyldiacylglycerol synthase (n-C16_0), no gene assigned.
- UDPgalactose + 1,2-Diacyl-sn-glycerol (dihexadec-9-enoyl, n-C16_1) => H+ + UDP + 1,2-Diacyl-3-beta-D-galactosyl-sn-glycerol (n-C16_1) in the cytosol. UDPgalactose_1,2-diacylglycerol 3-beta-D-galactosyltransferase (n-C16_1), no gene assigned.
- UDPgalactose + 1,2-Diacyl-3-beta-D-galactosyl-sn-glycerol (n-C16_1) => UDP + Digalactosyl-diacylglycerol(n-C16_1) in the cytosol. digalactosyldiacylglycerol synthase (n-C16_1), no gene assigned.
- UDPgalactose + 1,2-Diacyl-sn-glycerol (dioctadec-11-enoyl, n-C18_1) => H+ + UDP + 1,2-Diacyl-3-beta-D-galactosyl-sn-glycerol (n-C18_1) in the cytosol. UDPgalactose_1,2-diacylglycerol 3-beta-D-galactosyltransferase (n-C18_1), no gene assigned.
- UDPgalactose + 1,2-Diacyl-3-beta-D-galactosyl-sn-glycerol (n-C18_1) => UDP + Digalactosyl-diacylglycerol(n-C18_1) in the cytosol. digalactosyldiacylglycerol synthase (n-C18_1), no gene assigned.
- UDPgalactose + 1,2-Diacyl-sn-glycerol (dioctadecanoyl, n-C18_0) => H+ + UDP + 1,2-Diacyl-3-beta-D-galactosyl-sn-glycerol (n-C18_0) in the cytosol. UDPgalactose_1,2-diacylglycerol 3-beta-D-galactosyltransferase (n-C18_0), no gene assigned.
- UDPgalactose + 1,2-Diacyl-3-beta-D-galactosyl-sn-glycerol (n-C18_0) => UDP + Digalactosyl-diacylglycerol(n-C18_0) in the cytosol. digalactosyldiacylglycerol synthase (n-C18_0), no gene assigned.
- H2O + 1,2-dioctadec-9-12-15-trienoyl-sn-glycerol 3-phosphate => Phosphate + 1,2-Diacyl-sn-glycerol (dioctadec-9-12-15-trienoyl, n-C18_3) in the cytosol. Phosphatidate phosphatase (n-C18_3), no gene assigned.
- UDPgalactose + 1,2-Diacyl-sn-glycerol (dioctadec-9-12-15-trienoyl, n-C18_3) => H+ + UDP + 1,2-Diacyl-3-beta-D-galactosyl-sn-glycerol (n-C18_3) in the cytosol. UDPgalactose_1,2-diacylglycerol 3-beta-D-galactosyltransferase (n-C18_3), no gene assigned.
- UDPgalactose + 1,2-Diacyl-3-beta-D-galactosyl-sn-glycerol (n-C18_3) => UDP + Digalactosyl-diacylglycerol(n-C18_3) in the cytosol. digalactosyldiacylglycerol synthase (n-C18_3), no gene assigned.

Subsystem: Galactolipids metabolism